MetaCyc:L-Ndelta-acetylornithine biosynthesis in an organism or community that the file does not name
Subsystem of Model Exported from COBRA Toolbox (emilpaulitz/PCM), a genome-scale metabolic model of an organism or community that the file does not name. It holds 6 reactions and 1 gene.

1. L-arginine amidinohydrolase, EC 3.5.3.1
   H2O, water + L-Arginine + 0.00931979 prot_Q9ZPF5 => L-Ornithine + Urea  (chloroplast)
   Genes: At4g08870
   Rhea 20569, 20570; KEGG R00551; MetaNetX MNXR95945
   Note: Imported from aragem model, gpr from Uniprot

2. L-arginine amidinohydrolase (reversible), EC 3.5.3.1
   L-Ornithine + Urea + 0.00931979 prot_Q9ZPF5 => H2O, water + L-Arginine  (chloroplast)
   Genes: At4g08870
   Rhea 20569, 20570; KEGG R00551; MetaNetX MNXR95945
   Note: Imported from aragem model, gpr from Uniprot

3. (spontaneous) (reversible)
   H2O, water + H+, proton + (S)-1-pyrroline-5-carboxylate => L-glutamic  (chloroplast)
   Rhea 28234, 28235; KEGG R03314; MetaNetX MNXR153703

4. L-ornithine:2-oxo-acid aminotransferase (reversible), EC 2.6.1.13
   Glutamate + L-glutamic + 0.448197 prot_standard => alpha-Ketoglutarate, 2-Oxoglutarate + L-Ornithine + H+, proton  (chloroplast)
   Rhea 25160, 25161; KEGG R00667; MetaNetX MNXR102220
   Note: Evidence and GPR from Uniprot or BRENDA

5. L-ornithine:2-oxo-acid aminotransferase, EC 2.6.1.13
   alpha-Ketoglutarate, 2-Oxoglutarate + L-Ornithine + H+, proton + 0.448197 prot_standard => Glutamate + L-glutamic  (chloroplast)
   Rhea 25160, 25161; KEGG R00667; MetaNetX MNXR102220
   Note: Evidence and GPR from Uniprot or BRENDA

6. (spontaneous)
   L-glutamic => H2O, water + H+, proton + (S)-1-pyrroline-5-carboxylate  (chloroplast)
   Rhea 28234, 28235; KEGG R03314; MetaNetX MNXR153703